A KEGG organism pathway
Organism: Saccharolobus sp. E5-1-F (Prokaryotes > Archaea > Thermoproteota > Saccharolobus)
The steps and any description are KEGG's general ones. This genome's genes are matched to them by orthology.

Reactions
L-Formylkynurenine => L-Kynurenine. L-Formylkynurenine + H2O <=> Formate + L-Kynurenine (R01959, EC 3.5.1.9). Catalysed by arylformamidase: GFS03_12330.
(Indol-3-yl)acetamide => Indole-3-acetate. (Indol-3-yl)acetamide + H2O <=> Indole-3-acetate + Ammonia (R03096, EC 3.5.1.4). Catalysed by amidase: GFS03_03295.
Formylanthranilate => Anthranilate. Formylanthranilate + H2O <=> Formate + Anthranilate (R00988, EC 3.5.1.9). Catalysed by arylformamidase: GFS03_12330.
2-Oxoadipate => Glutaryl-CoA. 2-Oxoadipate + CoA + NAD+ <=> Glutaryl-CoA + CO2 + NADH + H+ (R01933, EC 1.2.1.-). Catalysed by dihydrolipoyl dehydrogenase: GFS03_01235, GFS03_06345.
Crotonoyl-CoA => (S)-3-Hydroxybutanoyl-CoA. (S)-3-Hydroxybutanoyl-CoA <=> Crotonoyl-CoA + H2O (R03026, EC 4.2.1.17). Catalysed by enoyl-CoA hydratase: GFS03_00940.
Acetoacetyl-CoA => Acetyl-CoA. 2 Acetyl-CoA <=> CoA + Acetoacetyl-CoA (R00238, EC 2.3.1.9). Catalysed by acetyl-CoA C-acetyltransferase: GFS03_09000, GFS03_13080, GFS03_00595, GFS03_00935, GFS03_02415, GFS03_05945, GFS03_05950.
5-Hydroxy-N-formylkynurenine => 5-Hydroxykynurenine. 5-Hydroxy-N-formylkynurenine + H2O <=> 5-Hydroxykynurenine + Formate (R04911, EC 3.5.1.9). Catalysed by arylformamidase: GFS03_12330.

Name of this pathway: Tryptophan metabolism - Saccharolobus sp. E5-1-F
KEGG pathway sule00380
Class: Metabolism > Amino acid metabolism
